P1_H7 (Mvgnu/glyclact): Alternate Carbon and Nitrogen source, Amines and Polyamines Metabolism
Organism: an organism or community that the file does not name
9 reactions and 6 genes.
The model file names no subsystems; reactions are grouped by the subsystem or pathway that their identifiers have in BiGG, VMH, KEGG or MetaCyc, so a group may be only a fragment of its pathway.

- Betaine aldehyde + H2O + NADP+ → Glycine betaine + 2 H+ + NADPH in the cytosol. Betaine-aldehyde dehydrogenase (EC 1.2.1.8), encoded by HAJMIJPP_01309.
- Glycine betaine + H2O + O2 → N,N-Dimethylglycine + Formaldehyde + Hydrogen peroxide in the cytosol. Glycine betaine demethylase, no gene assigned.
- N,N-Dimethylglycine + H2O + NAD+ ⇌ Formaldehyde + H+ + NADH + Sarcosine in the cytosol. Dimethylglycine dehydrogenase, encoded by HAJMIJPP_00962.
- Choline sulfate + H2O → Choline + H+ + Sulfate in the cytosol. CHOLINE-SULFATASE-RXN (EC 3.1.6.6), encoded by HAJMIJPP_00133.
- Creatine cytosol + H2O → Sarcosine + Urea in the cytosol. Creatinase, no gene assigned.
- L-Carnitine + NAD+ → 3 dehydrocarnitine + H+ + NADH in the cytosol. Carnitine 3 dehydrogenase, no gene assigned.
- 3 dehydrocarnitine + Succinyl-CoA → 3 dehydrocarnitine coenzyme A + Succinate in the cytosol. 3 oxoacid CoA transferase  Succinyl CoA dehydrocarnitine, encoded by HAJMIJPP_02464 and HAJMIJPP_02465.
- CoA + 3 dehydrocarnitine coenzyme A ⇌ Acetyl-CoA + Glycine betaine coenzyme A in the cytosol. Glycine betaine CoA C acetyltransferase, encoded by HAJMIJPP_02466.
- Glycine betaine coenzyme A + H2O → CoA + Glycine betaine + H+ in the cytosol. Glycine betaine CoA thioesterase, no gene assigned.

Genes: HAJMIJPP_01309, HAJMIJPP_00133, HAJMIJPP_00962, HAJMIJPP_02466, HAJMIJPP_02464, HAJMIJPP_02465